One subsystem of Caccovivens_sp930979925_corn_gapFilled_adapted (ParkinsonLab/Chicken_microbiome), a genome-scale metabolic model of an organism or community that the file does not name: 3 reactions and 2 genes.
The model file names no subsystems; reactions are grouped by the subsystem or pathway that their identifiers have in BiGG, VMH, KEGG or MetaCyc, so a group may be only a fragment of its pathway.

1. L-glutamine:D-fructose-6-phosphate isomerase (deaminating), EC 2.6.1.16, 5.3.1.19
   L-Glutamine + D-fructose-6-phosphate <-> L-Glutamate + D-Glucosamine phosphate  (cytosol)
   Genes: k141_558_6_1685
   KEGG R00768; MetaNetX MNXR106675

2. L-glutamine:D-fructose-6-phosphate isomerase (deaminating), EC 2.6.1.16, 5.3.1.19
   L-Glutamine + 6-O-phosphonato-beta-D-fructofuranose <-> L-Glutamate + D-Glucosamine phosphate  (cytosol)
   Genes: k141_558_6_1685

3. D-Glucosamine 1-phosphate 1,6-phosphomutase, EC 5.4.2.10
   D-Glucosamine1-phosphate <-> D-Glucosamine phosphate  (cytosol)
   Genes: k141_279_3759_2473
   KEGG R02060; MetaNetX MNXR102526

Genes: k141_558_6_1685, k141_279_3759_2473

Subsystem: UDP-N-acetyl-D-glucosamine biosynthesis I